One subsystem of GCA_001729785.1 (dienerlab/2026_strain_course), a genome-scale metabolic model of an organism or community that the file does not name: 3 reactions and 4 genes.

1. Chorismate hydroxymutase, EC 5.4.4.2
   Chorismate <-> Isochorismate  (cytosol)
   Genes: CP017183_1_1124 or CP017183_1_2950
   KEGG R01717; MetaNetX MNXR100784

2. Isochorismate pyruvate-hydrolase, EC 3.3.2.1
   H2O + Isochorismate -> Pyruvate + 2,3-Dihydroxy-2,3-dihydrobenzoate  (cytosol)
   Genes: CP017183_1_1126
   KEGG R03037; MetaNetX MNXR100785

3. 2,3-dihydro-2,3-dihydroxybenzoate:NAD+ oxidoreductase, EC 1.3.1.28
   NAD + 2,3-Dihydroxy-2,3-dihydrobenzoate <-> H+ + NADH + 2,3-Dihydroxybenzoate  (cytosol)
   Genes: CP017183_1_1127
   KEGG R01505; MetaNetX MNXR97368

Genes: CP017183_1_1127, CP017183_1_1124, CP017183_1_2950, CP017183_1_1126

Subsystem: 2,3-dihydroxybenzoate biosynthesis